Transport, Outer Membrane Porin in Escherichia coli str. K-12 substr. MG1655 (part 1 of 2)
Subsystem of iJO1366_curated (dandanvidi/catalytic-rates), a genome-scale metabolic model of Escherichia coli str. K-12 substr. MG1655. It holds 270 reactions and 7 genes.

1. (R)-Propane-1,2-diol transport via diffusion (extracellular to periplasm) (12PPDRtex)
   (R)-Propane-1,2-diol [extracellular] <=> (R)-Propane-1,2-diol [periplasm]
   Genes: phoE or ompF or ompN or ompC

2. (S)-Propane-1,2-diol transport via diffusion (extracellular to periplasm) (12PPDStex)
   (S)-Propane-1,2-diol [extracellular] <=> (S)-Propane-1,2-diol [periplasm]
   Genes: phoE or ompF or ompN or ompC

3. 23cAMP transport via diffusion (extracellular to periplasm) (23CAMPtex)
   2',3'-Cyclic AMP [extracellular] <=> 2',3'-Cyclic AMP [periplasm]
   Genes: phoE or ompF or ompN or ompC

4. 23cCMP transport via diffusion (extracellular to periplasm) (23CCMPtex)
   2',3'-Cyclic CMP [extracellular] <=> 2',3'-Cyclic CMP [periplasm]
   Genes: phoE or ompF or ompN or ompC

5. 23cGMP transport via diffusion (extracellular to periplasm) (23CGMPtex)
   2',3'-Cyclic GMP [extracellular] <=> 2',3'-Cyclic GMP [periplasm]
   Genes: phoE or ompF or ompN or ompC

6. 23cUMP transport via diffusion (extracellular to periplasm) (23CUMPtex)
   2',3'-Cyclic UMP [extracellular] <=> 2',3'-Cyclic UMP [periplasm]
   Genes: phoE or ompF or ompN or ompC

7. 2,3-diaminopropionate transport via diffusion (23DAPPAtex)
   2,3-diaminopropionate [extracellular] <=> 2,3-diaminopropionate [periplasm]
   Genes: phoE or ompF or ompN or ompC

8. meso-2,6-Diaminoheptanedioate transport via diffusion (extracellular to periplasm) (26DAHtex)
   meso-2,6-Diaminoheptanedioate [extracellular] <=> meso-2,6-Diaminoheptanedioate [periplasm]
   Genes: phoE or ompF or ompN or ompC

9. dihydroxyphenylacetaldehyde transport via diffusion (extracellular to periplasm) (34dhpactex)
   3,4-Dihydroxyphenylacetaldehyde [extracellular] <=> 3,4-Dihydroxyphenylacetaldehyde [periplasm]
   Genes: phoE or ompF or ompN or ompC

10. 3AMP transport via diffusion (extracellular to periplasm) (3AMPtex)
   3'-AMP [extracellular] <=> 3'-AMP [periplasm]
   Genes: phoE or ompF or ompN or ompC

11. 3CMP transport via diffusion (extracellular to periplasm) (3CMPtex)
   3'-cmp [extracellular] <=> 3'-cmp [periplasm]
   Genes: phoE or ompF or ompN or ompC

12. 3GMP transport via diffusion (extracellular to periplasm) (3GMPtex)
   3'-GMP [extracellular] <=> 3'-GMP [periplasm]
   Genes: ompF or ompN or ompC or phoE

13. 3-hydroxypropionate transport via diffusion (extracellular to periplasm) (3HPPtex)
   3-Hydroxypropanoate [extracellular] <=> 3-Hydroxypropanoate [periplasm]
   Genes: ompN or ompF or ompC or phoE

14. LalaDgluMdap (tripeptide) transport via diffusion (extracellular to periplasm) (3PEPTtex)
   L-alanine-D-glutamate-meso-2,6-diaminoheptanedioate [extracellular] <=> L-alanine-D-glutamate-meso-2,6-diaminoheptanedioate [periplasm]
   Genes: phoE or ompF or ompN or ompC

15. 3UMP transport via diffusion (extracellular to periplasm) (3UMPtex)
   3'-UMP [extracellular] <=> 3'-UMP [periplasm]
   Genes: phoE or ompF or ompN or ompC

16. 4-hydroxyphenylacetaldehyde transport via diffusion (extracellular to periplasm) (4HOXPACDtex)
   4-Hydroxyphenylacetaldehyde [extracellular] <=> 4-Hydroxyphenylacetaldehyde [periplasm]
   Genes: phoE or ompF or ompN or ompC

17. LalaDgluMdapDala (pentapeptide) transport via diffusion (extracellular to periplasm) (4PEPTtex)
   L-alanine-D-glutamate-meso-2,6-diaminoheptanedioate-D-alanine [extracellular] <=> L-alanine-D-glutamate-meso-2,6-diaminoheptanedioate-D-alanine [periplasm]
   Genes: phoE or ompF or ompN or ompC

18. 5-Dehydro-D-gluconate transport via diffusion (extracellular to periplasm) (5DGLCNtex)
   5-Dehydro-D-gluconate [extracellular] <=> 5-Dehydro-D-gluconate [periplasm]
   Genes: phoE or ompF or ompC or ompN

19. 5-Methylthio-D-ribose transport via proton diffusion (extracellular to periplasm) (5MTRtex)
   5-Methylthio-D-ribose [extracellular] <=> 5-Methylthio-D-ribose [periplasm]
   Genes: ompN or ompF or ompC or phoE

20. 4-aminobutyrate transport via diffusion (extracellular to periplasm) (ABUTtex)
   4-Aminobutanoate [extracellular] <=> 4-Aminobutanoate [periplasm]
   Genes: phoE or ompF or ompN or ompC

21. acetoacetate transport via diffusion (extracellular to periplasm) (ACACtex)
   Acetoacetate [extracellular] <=> Acetoacetate [periplasm]
   Genes: phoE or ompF or ompN or ompC

22. acetaldehyde transport via diffusion (extracellular to periplasm) (ACALDtex)
   Acetaldehyde [extracellular] <=> Acetaldehyde [periplasm]
   Genes: phoE or ompF or ompN or ompC

23. N-acetyl-D-galactosamine 1-phosphate transport via diffusion (extracellular to periplasm) (ACGAL1Ptex)
   N-Acetyl-D-galactosamine 1-phosphate [extracellular] <=> N-Acetyl-D-galactosamine 1-phosphate [periplasm]
   Genes: phoE or ompF or ompN or ompC

24. N-acetyl-D-galactosamine transport via diffusion (extracellular to periplasm) (ACGALtex)
   N-Acetyl-D-galactosamine [extracellular] <=> N-Acetyl-D-galactosamine [periplasm]
   Genes: phoE or ompF or ompN or ompC

25. N-acetyl-D-glucosamine 1-phosphate transport via diffusion (extracellular to periplasm) (ACGAM1Ptex)
   N-Acetyl-D-glucosamine 1-phosphate [extracellular] <=> N-Acetyl-D-glucosamine 1-phosphate [periplasm]
   Genes: phoE or ompF or ompN or ompC

26. N-Acetyl-D-glucosamine transport via diffusion (extracellular to periplasm) (ACGAtex)
   N-Acetyl-D-glucosamine [extracellular] <=> N-Acetyl-D-glucosamine [periplasm]
   Genes: phoE or ompF or ompN or ompC

27. N-acetyl-D-mannosamine transport via diffusion (extracellular to periplasm) (ACMANAtex)
   N-Acetyl-D-mannosamine [extracellular] <=> N-Acetyl-D-mannosamine [periplasm]
   Genes: phoE or ompF or ompN or ompC

28. N-acetylmuramate transport via diffusion (extracellular to periplasm) (ACMUMtex)
   N-Acetylmuramate [extracellular] => N-Acetylmuramate [periplasm]
   Genes: phoE or ompF or ompN or ompC

29. O-Acetyl-L-serine transport via diffusion (extracellular to periplasm) (ACSERtex)
   O-Acetyl-L-serine [extracellular] <=> O-Acetyl-L-serine [periplasm]
   Genes: ompN or ompC or phoE or ompF

30. Acetate transport via diffusion (extracellular to periplasm) (ACtex)
   Acetate [extracellular] <=> Acetate [periplasm]
   Genes: phoE or ompF or ompN or ompC

31. adenine transport via diffusion (extracellular to periplasm) (ADEtex)
   Adenine [extracellular] <=> Adenine [periplasm]
   Genes: phoE or ompF or ompN or ompC

32. agmatine transport via diffusion (extracellular to periplasm) (AGMtex)
   Agmatine [extracellular] <=> Agmatine [periplasm]
   Genes: phoE or ompF or ompN or ompC

33. alpha-ketoglutarate transport via diffusion (extracellular to periplasm) (AKGtex)
   2-Oxoglutarate [extracellular] <=> 2-Oxoglutarate [periplasm]
   Genes: phoE or ompF or ompN or ompC

34. D-alanyl-D-alanine (DalaDala) transport via diffusion (extracellular to periplasm) (ALAALAtex)
   D-Alanyl-D-alanine [extracellular] <=> D-Alanyl-D-alanine [periplasm]
   Genes: phoE or ompF or ompN or ompC

35. L-alanine transport via diffusion (extracellular to periplasm) (ALAtex)
   L-Alanine [extracellular] <=> L-Alanine [periplasm]
   Genes: phoE or ompF or ompN or ompC

36. allantoin transport via diffusion (extracellular to periplasm) (ALLTNtex)
   Allantoin [extracellular] <=> Allantoin [periplasm]
   Genes: phoE or ompF or ompN or ompC

37. Allose transport via diffusion (extracellular to periplasm) (ALLtex)
   D-Allose [extracellular] <=> D-Allose [periplasm]
   Genes: phoE or ompF or ompN or ompC

38. AMP transport via diffusion (extracellular to periplasm) (AMPtex)
   AMP [extracellular] <=> AMP [periplasm]
   Genes: ompC or ompF or ompN or phoE

39. GlcNAc-anhMurNAc transport via diffusion (extracellular to periplasm) (ANHGMtex)
   N-Acetyl-D-glucosamine(anhydrous)N-Acetylmuramic acid [extracellular] <=> N-Acetyl-D-glucosamine(anhydrous)N-Acetylmuramic acid [periplasm]
   Genes: phoE or ompF or ompN or ompC

40. arbutin transport via diffusion (extracellular to periplasm) (ARBTtex)
   Arbutin [extracellular] => Arbutin [periplasm]
   Genes: ompC or ompN or phoE or ompF

41. L-arabinose transport via diffusion (extracellular to periplasm) (ARBtex)
   L-Arabinose [extracellular] <=> L-Arabinose [periplasm]
   Genes: phoE or ompF or ompN or ompC

42. L-arginine transport via diffusion (extracellular to periplasm) (ARGtex)
   L-Arginine [extracellular] <=> L-Arginine [periplasm]
   Genes: phoE or ompF or ompN or ompC

43. L-ascorbate transport via diffusion (extracellular to periplasm) (ASCBtex)
   L-Ascorbate [extracellular] <=> L-Ascorbate [periplasm]
   Genes: phoE or ompF or ompN or ompC

44. L-asparagine transport via diffusion (extracellular to periplasm) (ASNtex)
   L-Asparagine [extracellular] <=> L-Asparagine [periplasm]
   Genes: phoE or ompF or ompN or ompC

45. arsenite transport via diffusion (extracellular to periplasm) (ASO3tex)
   arsenite [extracellular] <=> arsenite [periplasm]
   Genes: phoE or ompF or ompN or ompC

46. L-aspartate transport via diffusion (extracellular to periplasm) (ASPtex)
   L-Aspartate [extracellular] <=> L-Aspartate [periplasm]
   Genes: phoE or ompF or ompN or ompC

47. beta-alanine transport via diffusion (extracellular to periplasm) (BALAtex)
   beta-Alanine [extracellular] <=> beta-Alanine [periplasm]
   Genes: phoE or ompF or ompN or ompC

48. Biotin transport via diffusion (extracellular to periplasm) (BTNtex)
   Biotin [extracellular] <=> Biotin [periplasm]
   Genes: ompC or ompN or phoE or ompF

49. butanesulfonate transport via diffusion (extracellular to periplasm) (BUTSO3tex)
   butanesulfonate [extracellular] <=> butanesulfonate [periplasm]
   Genes: phoE or ompF or ompN or ompC

50. Butyrate transport via diffusion (extracellular to periplasm) (BUTtex)
   Butyrate (n-C4:0) [extracellular] <=> Butyrate (n-C4:0) [periplasm]
   Genes: phoE or ompF or ompN or ompC

51. calcium (Ca+2) transport via diffusion (extracellular to periplasm) (CA2tex), EC 3.6.3.8
   Calcium [extracellular] <=> Calcium [periplasm]
   Genes: phoE or ompF or ompN or ompC

52. cadmium (Cd+2) transport via diffusion (extracellular to periplasm) (CD2tex)
   Cadmium [extracellular] <=> Cadmium [periplasm]
   Genes: phoE or ompF or ompN or ompC

53. L-Cysteinylglycine transport via diffusion (extracellular to periplasm) (CGLYtex)
   Cys-Gly [extracellular] <=> Cys-Gly [periplasm]
   Genes: phoE or ompF or ompN or ompC

54. choline transport via diffusion (extracellular to periplasm) (CHLtex)
   Choline [extracellular] <=> Choline [periplasm]
   Genes: phoE or ompF or ompN or ompC

55. chitobiose transport via diffusion (extracellular to periplasm) (CHTBStex)
   N,N'-diacetylchitobiose [extracellular] <=> N,N'-diacetylchitobiose [periplasm]
   Genes: ompC or ompF or ompN or phoE

56. citrate transport via diffusion (extracellular to periplasm) (CITtex)
   Citrate [extracellular] <=> Citrate [periplasm]
   Genes: phoE or ompF or ompN or ompC

57. chloride (Cl-1) transport via diffusion (extracellular to periplasm) (CLtex)
   Chloride [extracellular] <=> Chloride [periplasm]
   Genes: phoE or ompF or ompN or ompC

58. CMP transport via diffusion (extracellular to periplasm) (CMPtex)
   CMP [extracellular] <=> CMP [periplasm]
   Genes: phoE or ompF or ompN or ompC

59. Chloramphenicol transport via diffusion (extracellular to periplasm) (CMtex)
   Chloramphenicol [extracellular] <=> Chloramphenicol [periplasm]
   Genes: ompN or ompC or ompF or phoE

60. CO2 transport via diffusion (extracellular to periplasm) (CO2tex)
   CO2 [extracellular] <=> CO2 [periplasm]
   Genes: phoE or ompF or ompN or ompC

61. cobalt (Co+2) transport via diffusion (extracellular to periplasm) (COBALT2tex)
   Co2+ [extracellular] <=> Co2+ [periplasm]
   Genes: phoE or ompF or ompN or ompC

62. D-carnitine transport via diffusion (extracellular to periplasm) (CRNDtex)
   D-Carnitine [extracellular] <=> D-Carnitine [periplasm]
   Genes: ompN or ompC or ompF or phoE

63. L-carnitine transport via diffusion (extracellular to periplasm) (CRNtex)
   L-Carnitine [extracellular] <=> L-Carnitine [periplasm]
   Genes: phoE or ompF or ompN or ompC

64. cytosine transport via diffusion (extracellular to periplasm) (CSNtex)
   Cytosine [extracellular] <=> Cytosine [periplasm]
   Genes: phoE or ompF or ompN or ompC

65. copper (Cu+2) transport via diffusion (extracellular to periplasm) (CU2tex)
   Cu2+ [extracellular] <=> Cu2+ [periplasm]
   Genes: ompC or phoE or ompF or ompN

66. copper (Cu+1) transport via diffusion (extracellular to periplasm) (CUtex)
   Cu+ [extracellular] <=> Cu+ [periplasm]
   Genes: phoE or ompF or ompN or ompC

67. Cyanide transport via diffusion (extracellular to periplasm) (CYANtex)
   Hydrogen cyanide [extracellular] <=> Hydrogen cyanide [periplasm]
   Genes: phoE or ompF or ompN or ompC

68. Cyanate transport via diffusion (extracellular to periplasm) (CYNTtex)
   Cyanate [extracellular] <=> Cyanate [periplasm]
   Genes: phoE or ompF or ompN or ompC

69. D-cysteine transport via diffusion (extracellular to periplasm) (CYSDtex)
   D-Cysteine [extracellular] <=> D-Cysteine [periplasm]
   Genes: phoE or ompF or ompN or ompC

70. L-cysteine transport via diffusion (extracellular to periplasm) (CYStex)
   L-Cysteine [extracellular] <=> L-Cysteine [periplasm]
   Genes: phoE or ompF or ompN or ompC

71. cytidine transport via diffusion (extracellular to periplasm) (CYTDtex)
   Cytidine [extracellular] <=> Cytidine [periplasm]
   Genes: phoE or ompF or ompN or ompC

72. D-lactate transport via diffusion (extracellular to periplasm) (D_LACtex)
   D-Lactate [extracellular] <=> D-Lactate [periplasm]
   Genes: phoE or ompF or ompN or ompC

73. D-Alanine transport via diffusion (extracellular to periplasm) (DALAtex)
   D-Alanine [extracellular] <=> D-Alanine [periplasm]
   Genes: phoE or ompF or ompN or ompC

74. dAMP transport via diffusion (extracellular to periplasm) (DAMPtex)
   dAMP [extracellular] <=> dAMP [periplasm]
   Genes: phoE or ompF or ompN or ompC

75. 1,5-Diaminopentane transport via diffusion (extracellular to periplasm) (DAPtex)
   1,5-Diaminopentane [extracellular] <=> 1,5-Diaminopentane [periplasm]
   Genes: phoE or ompF or ompN or ompC

76. Decanoate transport via diffusion (extracellular to periplasm) (DCAtex)
   Decanoate (n-C10:0) [extracellular] <=> Decanoate (n-C10:0) [periplasm]
   Genes: phoE or ompF or ompN or ompC

77. dCMP transport via diffusion (extracellular to periplasm) (DCMPtex)
   dCMP [extracellular] <=> dCMP [periplasm]
   Genes: phoE or ompF or ompN or ompC

78. 2-dehydro-3-deoxy-D-gluconate transport via diffusion (extracellular to periplasm) (DDGLCNtex)
   2-Dehydro-3-deoxy-D-gluconate [extracellular] <=> 2-Dehydro-3-deoxy-D-gluconate [periplasm]
   Genes: ompF or ompN or ompC or phoE

79. dGMP transport via diffusion (extracellular to periplasm) (DGMPtex)
   dGMP [extracellular] <=> dGMP [periplasm]
   Genes: phoE or ompF or ompN or ompC

80. deoxyguanosine transport via diffusion (extracellular to periplasm) (DGSNtex)
   Deoxyguanosine [extracellular] <=> Deoxyguanosine [periplasm]
   Genes: phoE or ompF or ompN or ompC

81. Dihydroxyacetone transport via diffusion (extracellular to periplasm) (DHAtex)
   Dihydroxyacetone [extracellular] <=> Dihydroxyacetone [periplasm]
   Genes: phoE or ompF or ompN or ompC

82. dIMP transport via diffusion (extracellular to periplasm) (DIMPtex)
   dIMP [extracellular] <=> dIMP [periplasm]
   Genes: phoE or ompF or ompN or ompC

83. deoxyinosine transport via diffusion (extracellular to periplasm) (DINStex)
   Deoxyinosine [extracellular] <=> Deoxyinosine [periplasm]
   Genes: phoE or ompF or ompN or ompC

84. Dimethyl sulfoxide transport via diffusion (extracellular to periplasm) (DMSOtex)
   Dimethyl sulfoxide [extracellular] <=> Dimethyl sulfoxide [periplasm]
   Genes: phoE or ompF or ompN or ompC

85. Dimethyl sulfide transport via diffusion (extracellular to periplasm) (DMStex)
   Dimethyl sulfide [extracellular] <=> Dimethyl sulfide [periplasm]
   Genes: phoE or ompF or ompN or ompC

86. dopamine transport via diffusion (extracellular to periplasm) (DOPAtex)
   Dopamine [extracellular] <=> Dopamine [periplasm]
   Genes: phoE or ompF or ompN or ompC

87. Doxorubicin transport via diffusion (extracellular to periplasm) (DOXRBCNtex)
   doxorubicin [extracellular] <=> doxorubicin [periplasm]
   Genes: ompN or ompC or ompF or phoE

88. D-serine transport via diffusion (extracellular to periplasm) (DSERtex)
   D-Serine [extracellular] <=> D-Serine [periplasm]
   Genes: phoE or ompF or ompN or ompC

89. dTMP transport via diffusion (extracellular to periplasm) (DTMPtex)
   dTMP [extracellular] <=> dTMP [periplasm]
   Genes: phoE or ompF or ompN or ompC

90. dUMP transport via diffusion (extracellular to periplasm) (DUMPtex)
   dUMP [extracellular] <=> dUMP [periplasm]
   Genes: phoE or ompF or ompN or ompC

91. ethanolamine transport via diffusion (extracellular) (ETHAtex)
   Ethanolamine [extracellular] <=> Ethanolamine [periplasm]
   Genes: phoE or ompF or ompN or ompC

92. ethanesulfonate transport via diffusion (extracellular to periplasm) (ETHSO3tex)
   ethanesulfonate [extracellular] <=> ethanesulfonate [periplasm]
   Genes: phoE or ompF or ompN or ompC

93. ethanol transport via diffusion (extracellular to periplasm) (ETOHtex)
   Ethanol [extracellular] <=> Ethanol [periplasm]
   Genes: phoE or ompF or ompN or ompC

94. fructose 6-phosphate transport via diffusion (extracellular to periplasm) (F6Ptex)
   D-Fructose 6-phosphate [extracellular] <=> D-Fructose 6-phosphate [periplasm]
   Genes: phoE or ompF or ompN or ompC

95. formaldehyde transport via diffusion (extracellular to periplasm) (FALDtex)
   Formaldehyde [extracellular] <=> Formaldehyde [periplasm]
   Genes: phoE or ompF or ompN or ompC

96. iron (II) transport via diffusion (extracellular to periplasm) (FE2tex)
   Fe2+ [extracellular] <=> Fe2+ [periplasm]
   Genes: phoE or ompF or ompN or ompC

97. iron (III) transport via diffusion (extracellular to periplasm) (FE3tex)
   Fe3+ [extracellular] <=> Fe3+ [periplasm]
   Genes: phoE or ompF or ompN or ompC

98. formate transport via diffusion (extracellular to periplasm) (FORtex)
   Formate [extracellular] <=> Formate [periplasm]
   Genes: phoE or ompF or ompN or ompC

99. fructoselysine transporter via diffusion (extracellular) (FRULYStex)
   fructoselysine [extracellular] <=> fructoselysine [periplasm]
   Genes: phoE or ompF or ompN or ompC

100. D-fructuronate transport via diffusion (extracellular) (FRUURtex)
   D-Fructuronate [extracellular] <=> D-Fructuronate [periplasm]
   Genes: phoE or ompF or ompN or ompC

101. D-fructose transport via diffusion (extracellular to periplasm) (FRUtex)
   D-Fructose [extracellular] <=> D-Fructose [periplasm]
   Genes: phoE or ompF or ompN or ompC

102. L-fucose transport via diffusion (extracellular to periplasm) (FUCtex)
   L-Fucose [extracellular] <=> L-Fucose [periplasm]
   Genes: phoE or ompF or ompN or ompC

103. Fumarate transport via diffusion (extracellular to periplasm) (FUMtex)
   Fumarate [extracellular] <=> Fumarate [periplasm]
   Genes: phoE or ompF or ompN or ompC

104. Fusidic acid transport via diffusion (extracellular to periplasm) (FUSAtex)
   fusidic acid [extracellular] <=> fusidic acid [periplasm]
   Genes: ompN or ompC or ompF or phoE

105. D-glucose 1-phosphate transport via diffusion (G1Ptex)
   D-Glucose 1-phosphate [extracellular] <=> D-Glucose 1-phosphate [periplasm]
   Genes: phoE or ompF or ompN or ompC

106. glycero-3-phosphocholine transport via diffusion (extracellular to periplasm) (G3PCtex)
   sn-Glycero-3-phosphocholine [extracellular] <=> sn-Glycero-3-phosphocholine [periplasm]
   Genes: phoE or ompF or ompN or ompC

107. glycero-3-phosphoethanolamine transport via diffusion (extracellular to periplasm) (G3PEtex)
   sn-Glycero-3-phosphoethanolamine [extracellular] <=> sn-Glycero-3-phosphoethanolamine [periplasm]
   Genes: ompF or ompN or ompC or phoE

108. glycerophoglycerol transport via diffusion (extracellular to periplasm) (G3PGtex)
   Glycerophosphoglycerol [extracellular] <=> Glycerophosphoglycerol [periplasm]
   Genes: phoE or ompF or ompN or ompC

109. glycero-3-phospho-1-inositol transport via diffusion (extracellular to periplasm) (G3PItex)
   sn-Glycero-3-phospho-1-inositol [extracellular] <=> sn-Glycero-3-phospho-1-inositol [periplasm]
   Genes: phoE or ompF or ompN or ompC

110. glycerophosphserine transport via diffusion (extracellular to periplasm) (G3PStex)
   Glycerophosphoserine [extracellular] <=> Glycerophosphoserine [periplasm]
   Genes: phoE or ompF or ompN or ompC

111. glucose 6-phosphate transport via diffusion (extracellular to periplasm) (G6Ptex)
   D-Glucose 6-phosphate [extracellular] <=> D-Glucose 6-phosphate [periplasm]
   Genes: phoE or ompF or ompN or ompC

112. D-galactose 1-phosphate transport via diffusion (extracellular to periplasm) (GAL1Ptex)
   alpha-D-Galactose 1-phosphate [extracellular] <=> alpha-D-Galactose 1-phosphate [periplasm]
   Genes: phoE or ompF or ompN or ompC

113. beta D-galactose transport via diffusion (extracellular to periplasm) (GALBDtex)
   beta D-Galactose [extracellular] <=> beta D-Galactose [periplasm]
   Genes: phoE or ompF or ompN or ompC

114. L-galactonate transport via diffusion (extracellular to periplasm) (GALCTNLtex)
   L-Galactonate [extracellular] <=> L-Galactonate [periplasm]
   Genes: ompC or ompN or ompF or phoE

115. D-galactonate transport via diffusion (extracellular to periplasm) (GALCTNtex)
   D-Galactonate [extracellular] <=> D-Galactonate [periplasm]
   Genes: phoE or ompF or ompN or ompC

116. D-galactarte transport via diffusion (extracellular to periplasm) (GALCTtex)
   D-Galactarate [extracellular] <=> D-Galactarate [periplasm]
   Genes: phoE or ompF or ompN or ompC

117. Galactitol transport via diffusion (extracellular to periplasm) (GALTtex)
   Galactitol [extracellular] <=> Galactitol [periplasm]
   Genes: phoE or ompF or ompN or ompC

118. D-galacturonate transport via diffusion (extracellular to periplasm) (GALURtex)
   D-Galacturonate [extracellular] <=> D-Galacturonate [periplasm]
   Genes: phoE or ompF or ompN or ompC

119. D-galactose transport via diffusion (extracellular to periplasm) (GALtex)
   D-Galactose [extracellular] <=> D-Galactose [periplasm]
   Genes: phoE or ompF or ompN or ompC

120. D-glucosamine 6-phosphate transport via diffusion (extracellular to periplasm) (GAMAN6Ptex)
   D-Glucosamine 6-phosphate [extracellular] <=> D-Glucosamine 6-phosphate [periplasm]
   Genes: phoE or ompF or ompN or ompC

121. D-glucosamine transport via diffusion (extracellular to periplasm) (GAMtex)
   D-Glucosamine [extracellular] <=> D-Glucosamine [periplasm]
   Genes: phoE or ompF or ompN or ompC

122. gamma-butyrobetaine transport via diffusion (extracellular to periplasm) (GBBTNtex)
   gamma-butyrobetaine [extracellular] <=> gamma-butyrobetaine [periplasm]
   Genes: phoE or ompF or ompN or ompC

123. GDP transport via diffusion (extracellular to periplasm) (GDPtex)
   GDP [extracellular] <=> GDP [periplasm]
   Genes: ompN or ompC or ompF or phoE

124. D-gluconate transport via diffusion (extracellular to periplasm) (GLCNtex)
   D-Gluconate [extracellular] <=> D-Gluconate [periplasm]
   Genes: phoE or ompF or ompN or ompC

125. D-glucarate transport via diffusion (extracellular to periplasm) (GLCRtex)
   D-Glucarate [extracellular] <=> D-Glucarate [periplasm]
   Genes: phoE or ompF or ompN or ompC

126. D-glucuronate 1-phosphate transport via diffusion (extracellular to periplasm) (GLCUR1Ptex)
   D-Glucuronate 1-phosphate [extracellular] <=> D-Glucuronate 1-phosphate [periplasm]
   Genes: phoE or ompF or ompN or ompC

127. D-glucuronat transport via diffusion (extracellular to periplasm) (GLCURtex)
   D-Glucuronate [extracellular] <=> D-Glucuronate [periplasm]
   Genes: phoE or ompF or ompN or ompC

128. glucose transport via diffusion (extracellular to periplasm) (GLCtex)
   D-Glucose [extracellular] <=> D-Glucose [periplasm]
   Genes: phoE or ompF or ompN or ompC

129. L-glutamine transport via diffusion (extracellular to periplasm) (GLNtex)
   L-Glutamine [extracellular] <=> L-Glutamine [periplasm]
   Genes: phoE or ompF or ompN or ompC

130. L-glutamate transport via diffusion (extracellular to periplasm) (GLUtex)
   L-Glutamate [extracellular] <=> L-Glutamate [periplasm]
   Genes: phoE or ompF or ompN or ompC

131. Glyceraldehyde transport via diffusion (extracellular to periplasm) (GLYALDtex)
   D-Glyceraldehyde [extracellular] <=> D-Glyceraldehyde [periplasm]
   Genes: phoE or ompF or ompN or ompC

132. Glycine betaine transport via diffusion (extracellular to periplasm) (GLYBtex)
   Glycine betaine [extracellular] <=> Glycine betaine [periplasm]
   Genes: phoE or ompF or ompN or ompC

133. Glycerol-2-phosphate transport via diffusion (extracellular to periplasm) (GLYC2Ptex)
   Glycerol 2-phosphate [extracellular] <=> Glycerol 2-phosphate [periplasm]
   Genes: ompC or phoE or ompF or ompN